Reactions with no subsystem in Corynebacterium pseudotuberculosis (strain FRC41) (part 4 of 4)
Subsystem of Path2Models BMID000000140780, a genome-scale metabolic model of Corynebacterium pseudotuberculosis (strain FRC41). It holds 547 reactions and 281 genes.

- pyruvate + hydroxylamine ⇌ H2O + pyruvate oxime in the intracellular. MNXR22557_i, no gene assigned.
- 2 H(+) + acetate + L-selenocysteine zwitterion ⇌ H(+) + O-acetyl-L-serine zwitterion + hydrogen selenide in the intracellular. O3-Acetyl-L-serine acetate-lyase (adding hydrogen sulfide) (EC 2.5.1.47), encoded by MetaCyc_GH5Y_1749_MONOMER.
- a DNA containing 6-O-methylguanine + peptidyl-cysteine ⇌ DNA (without 6-O-methylguanine) + a protein-S-methyl-L-cysteine in the intracellular. MNXR61487_i (EC 2.1.1.63), encoded by MetaCyc_GH5Y_1329_MONOMER.
- 2 H2O + acetaldehyde ⇌ hydrogen peroxide + ethanol in the intracellular. MNXR1047_i (EC 1.11.1.6), encoded by MetaCyc_GH5Y_185_MONOMER.
- pyruvate + 2-Hydroxyethyl-ThPP ⇌ H(+) + 2-acetyllactate + Thiamine diphosphate in the intracellular. 2-Acetolactate pyruvate-lyase (carboxylating) (EC 2.2.1.6), encoded by cpfrc_00891 or cpfrc_00893.
- purine ribonucleoside + arsenate(2-) ⇌ ribose-1-arsenate + purine nucleobase in the intracellular. MNXR37677_i (EC 2.4.2.1), encoded by MetaCyc_GH5Y_172_MONOMER.
- a purine 2'-deoxyribonucleoside: + phosphate ⇌ purine nucleobase + 2-deoxy-alpha-D-ribose 1-phosphate(2-) in the intracellular. RXN-14029, encoded by MetaCyc_GH5Y_172_MONOMER.
- purine ribonucleoside + phosphate ⇌ alpha-D-ribose 1-phosphate(2-) + purine nucleobase in the intracellular. MNXR37237_i (EC 2.4.2.1), encoded by MetaCyc_GH5Y_172_MONOMER.
- uracil + an AP(apurinic or apyrimidinic) site created by glycosylic bond cleavage ⇌ a DNA with uracil in the intracellular. MNXR24137_i (EC 3.2.2.27), encoded by MetaCyc_GH5Y_946_MONOMER.
- H(+) + queuine + a guanine34 in tRNA ⇌ guanine + queuosine at position 34 of a tRNA in the intracellular. MNXR62085_i (EC 2.4.2.29), encoded by MetaCyc_GH5Y_146_MONOMER.
- an epoxyqueuosine34 in tRNA ⇌ queuosine at position 34 of a tRNA in the intracellular. MNXR49556_i, no gene assigned.
- (5-hydroxyindol-3-yl)acetaldehyde + L-cysteine zwitterion ⇌ 5-hydroxyindole thiazolidine carboxylate + H2O in the intracellular. MNXR21031_i, no gene assigned.
- H(+) + HSO(3)(-) ⇌ HSO(3)(-) in the intracellular. MNXR23192_i, no gene assigned.
- (2S)-2-isopropylmalate(2-) ⇌ (2R,3S)-3-isopropylmalate(2-) in the intracellular. 3-isopropylmalate dehydratase (EC 4.2.1.33), encoded by cpfrc_00911 or cpfrc_00912 or MetaCyc_GH5Y_939_MONOMER or MetaCyc_GH5Y_940_MONOMER.
- single-stranded DNA ⇌ a short RNA Segment in the intracellular. MNXR63873_i (EC 2.7.7.-), encoded by MetaCyc_GH5Y_1555_MONOMER.
- H2O + a glycopeptide-D-mannosyl-N4-(N-acetyl-D-glucosaminyl)2-asparagine ⇌ a glycopeptide-D-mannosyl-N4-N-acetyl-D-glucosamine + N-acetyl-D-glucosamine-asparagine in the intracellular. MNXR61732_i (EC 3.2.1.96), encoded by MetaCyc_GH5Y_1952_MONOMER.
- peptidylproline (ω = 180) ⇌ peptidylproline (ω = 0) in the intracellular. MNXR49336_i (EC 5.2.1.8), encoded by MetaCyc_GH5Y_21_MONOMER or MetaCyc_GH5Y_1201_MONOMER or MetaCyc_GH5Y_1647_MONOMER.
- (6R)-5,10-methenyltetrahydrofolate + ADP + phosphate ⇌ (6S)-5-formyltetrahydrofolate(2-) + ATP in the intracellular. MNXR2316_i (EC 6.3.3.2), no gene assigned.
- H2O + 3-trans,5-cis-tetradecadienoyl-CoA ⇌ H(+) + CoA + 3-trans,5-cis-tetradecadienoate in the intracellular. MNXR63918_i (EC 3.1.2.-), encoded by MetaCyc_GH5Y_1214_MONOMER.
- limit dextrin ⇌ a limit dextrin with short branches in the intracellular. MNXR63669_i (EC 2.4.1.25), encoded by MetaCyc_GH5Y_1581_MONOMER.
- beta-D-glucose + a debranched limit dextrin ⇌ a limit dextrin with short branches + H2O in the intracellular. MNXR19762_i (EC 3.2.1.33), no gene assigned.
- H2O + adenosylcobalamin 5'-phosphate ⇌ adenosylcobalamin + phosphate in the intracellular. MNXR9339_i (EC 3.1.3.73), encoded by MetaCyc_GH5Y_1623_MONOMER.
- S-methyl-5-thio-D-ribulose 1-phosphate(2-) ⇌ 1-methylthio-xylulose 5-phosphate: C6H11O7PS in the intracellular. RXN-14006, no gene assigned.
- H(+) + adenosylcobinamide + ADP + phosphate ⇌ 1-amino-propan-2-ol + ATP + adenosylcobyrate in the intracellular. MNXR61842_i (EC 6.3.1.10), encoded by MetaCyc_GH5Y_1541_MONOMER.
- H2O + a protein-L-tyrosine phosphate ⇌ a [protein]-L-tyrosine + phosphate in the intracellular. MNXR20666_i (EC 3.1.3.48), encoded by MetaCyc_GH5Y_1539_MONOMER.
- AMP + RNase II substrate with no poly-A tail ⇌ RNase II poly-A substrate mRNA in the intracellular. MNXR24324_i (EC 3.1.13.1), encoded by MetaCyc_GH5Y_1532_MONOMER.
- H(+) + GMP(3-) + adenosylcobalamin 5'-phosphate ⇌ adenosylcobinamide-GDP + alpha-ribazole 5'-phosphate(2-) in the intracellular. MNXR11325_i (EC 2.7.8.26), encoded by MetaCyc_GH5Y_1472_MONOMER.
- ATP + protein polypeptide chain ⇌ a phosphoprotein + ADP in the intracellular. ATP:protein phosphotransferase (EC 2.7.1.13, 2.7.11.1, 2.7.11.10, 2.7.11.11, 2.7.11.12, 2.7.11.13, 2.7.11.17, 2.7.11.21, 2.7.11.22, 2.7.11.24, 2.7.11.25, 2.7.11.30, 2.7.11.8, 2.7.11.9, 2.7.12.1, 2.7.12.2), encoded by MetaCyc_GH5Y_38_MONOMER or MetaCyc_GH5Y_39_MONOMER or MetaCyc_GH5Y_1452_MONOMER or MetaCyc_GH5Y_1886_MONOMER.
- a (R)-3-hydroxycerotoyl-[acp] ⇌ a trans-hexacos-2-enoyl-[acp] + H2O in the intracellular. MNXR20822_i (EC 2.3.1.-), no gene assigned.
- a peptidoglycan dimer (meso-diaminopimelate containing) + 2 H2O ⇌ a peptidoglycan with D,D cross-links (meso-diaminopimelate containing) + 2 D-alanine zwitterion + Undecaprenyl diphosphate in the intracellular. MNXR62348_i (EC 3.4.16.4), encoded by MetaCyc_GH5Y_40_MONOMER or MetaCyc_GH5Y_484_MONOMER or MetaCyc_GH5Y_1340_MONOMER or MetaCyc_GH5Y_1852_MONOMER.
- H(+) + a peptidoglycan with D,D cross-link (E. faecium) + 4 D-alanine zwitterion + Undecaprenyl diphosphate ⇌ 2 a peptidoglycan dimer (E. faeciums) + 3 H2O in the intracellular. MNXR62358_i (EC 3.4.16.4), encoded by MetaCyc_GH5Y_40_MONOMER or MetaCyc_GH5Y_484_MONOMER or MetaCyc_GH5Y_1340_MONOMER or MetaCyc_GH5Y_1852_MONOMER.
- H(+) + a peptidoglycan dimer (E. faeciums) + Undecaprenyl diphosphate ⇌ 2 N-acetylmuramoyl-L-alanyl-D-isoglutaminyl-N-(β-D-asparaginyl)-L-lysyl-D-alanyl-D-alanine-diphosphoundecaprenyl-N-acetylglucosamine in the intracellular. MNXR62357_i (EC 2.4.1.129), encoded by MetaCyc_GH5Y_1441_MONOMER.
- H(+) + a peptidoglycan with D,D cross-link (S. aureus) + 4 D-alanine zwitterion + Undecaprenyl diphosphate ⇌ 2 a peptidoglycan dimer (S. aureus) + 3 H2O in the intracellular. MNXR62278_i (EC 3.4.16.4), encoded by MetaCyc_GH5Y_40_MONOMER or MetaCyc_GH5Y_484_MONOMER or MetaCyc_GH5Y_1340_MONOMER or MetaCyc_GH5Y_1852_MONOMER.
- H(+) + a peptidoglycan dimer (S. aureus) + Undecaprenyl diphosphate ⇌ 2 undecaprenyldiphospho-N-acetyl-(N-acetylglucosaminyl)muramoyl-L-alanyl-D-isoglutaminyl-(glycyl)5-L-lysyl-D-alanyl-D-alanine in the intracellular. MNXR62347_i (EC 2.4.1.129), encoded by MetaCyc_GH5Y_1441_MONOMER.
- D-alanine zwitterion + a N-acetylglucosamine--N-acetylmuramyl-(tetrapeptide) pyrophosphoryl-undecaprenol ⇌ a lipid II + H2O in the intracellular. MNXR19851_i (EC 3.4.16.4), encoded by MetaCyc_GH5Y_40_MONOMER or MetaCyc_GH5Y_484_MONOMER or MetaCyc_GH5Y_1340_MONOMER or MetaCyc_GH5Y_1852_MONOMER.
- H(+) + a peptidoglycan tetramer with L,D cross-links (L-lys-D-Asn-L-Lys) + 4 D-alanine zwitterion + Undecaprenyl diphosphate ⇌ 2 a peptidoglycan dimer (tetrapeptide) + 3 H2O in the intracellular. MNXR62356_i (EC 3.4.16.-), no gene assigned.
- D-alanine zwitterion + UDP-N-acetylmuramoyl-L-alanyl-γ-D-glutamyl-L-lysyl-D-alanine ⇌ UDP-N-acetylmuramoyl-L-alanyl-gamma-D-glutamyl-L-lysyl-D-alanyl-D-alanine(3-) + H2O in the intracellular. MNXR35070_i (EC 3.4.17.14), no gene assigned.
- H(+) + UDP-N-acetylmuramoyl-L-alanyl-gamma-D-glutamyl-L-lysyl-D-alanyl-D-alanine(3-) + ADP + phosphate ⇌ ATP + D-alanyl-D-alanine + UDP-N-acetylmuramoyl-L-alanyl-D-gamma-glutamyl-L-lysine(3-) in the intracellular. MNXR26369_i (EC 6.3.2.10), encoded by MetaCyc_GH5Y_1439_MONOMER.
- UDP-N-acetylmuramoyl-L-alanyl-gamma-D-glutamyl-L-lysyl-D-alanyl-D-alanine(3-) + ditrans,octacis-undecaprenyl phosphate ⇌ undecaprenyldiphosphonato-N-acetylmuramoyl-L-alanyl-D-gamma-glutamyl-L-lysyl-D-alanyl-D-alanine + UMP(2-) in the intracellular. MNXR36198_i (EC 2.7.8.13), encoded by MetaCyc_GH5Y_1438_MONOMER.
- UDP-N-acetyl-alpha-D-glucosamine(2-) + ditrans,octacis-undecaprenyl phosphate ⇌ N-acetyl-D-glucosaminyldiphospho-ditrans,octacis-undecaprenol + UMP(2-) in the intracellular. UDP-N-acetyl-D-glucosamine:undecaprenyl-phosphate N-acetyl-D-glucosamine phosphotransferase (EC 2.7.8.33), encoded by MetaCyc_GH5Y_866_MONOMER.
- ditrans,octacis-undecaprenyl phosphate + UDP-N-acetylmuramoyl-L-alanyl-γ-D-glutamyl-L-lysyl-D-alanine ⇌ N-acetylmuramoyl-L-alanyl-γ-D-glutamyl-L-lysyl- D-alanyl-diphosphoundecaprenol + UMP(2-) in the intracellular. MNXR37391_i (EC 2.7.8.13), encoded by MetaCyc_GH5Y_1438_MONOMER.
- H(+) + N-acetylmuramoyl-L-alanyl-D-glutamyl-L-lysyl-D-alanine-diphosphoundecaprenyl-N-acetylglucosamine + UDP ⇌ N-acetylmuramoyl-L-alanyl-γ-D-glutamyl-L-lysyl- D-alanyl-diphosphoundecaprenol + UDP-N-acetyl-alpha-D-glucosamine(2-) in the intracellular. MNXR62354_i (EC 2.4.1.227), encoded by MetaCyc_GH5Y_1435_MONOMER.
- H(+) + N-acetylglucosamine--N-acetylmuramyl-(pentapeptide) pyrophosphoryl-decaprenol + UDP ⇌ N-acetylmuramoyl-pentapeptide-diphospho-decaprenol + UDP-N-acetyl-alpha-D-glucosamine(2-) in the intracellular. MNXR62270_i (EC 2.4.1.227), encoded by MetaCyc_GH5Y_1435_MONOMER.
- UDP-N-acetylmuramoyl-L-alanyl-D-glutamyl-6-carboxy-L-lysyl-D-alanyl-D-alanine + trans,octacis-decaprenyl phosphate ⇌ N-acetylmuramoyl-pentapeptide-diphospho-decaprenol + UMP(2-) in the intracellular. MNXR62269_i (EC 2.7.8.-), encoded by MetaCyc_GH5Y_1438_MONOMER.
- H(+) + UDP + 1D-myo-inositol 2-acetamido-2-deoxy-alpha-D-glucopyranoside 3-phosphate(2-) ⇌ UDP-N-acetyl-alpha-D-glucosamine(2-) + 1D-myo-inositol 3-phosphate(2-) in the intracellular. UDP-N-acetyl-D-glucosamine:1D-myo-inositol 3-phosphate alpha-D-glycosyltransferase (EC 2.4.1.250), encoded by MetaCyc_GH5Y_268_MONOMER.
- 4 H2O + 2 a peptidoglycan dimer (mycobacteria) ⇌ H(+) + a peptidoglycan with D,D cross-links (mycobacteria) + 4 D-alanine zwitterion + ω, mono-trans,octa-cis-decaprenyl diphosphate in the intracellular. MNXR21182_i, encoded by MetaCyc_GH5Y_211_MONOMER.
- H(+) + ω, mono-trans,octa-cis-decaprenyl diphosphate + a peptidoglycan dimer (mycobacteria) ⇌ 2 N-acetylglucosamine--N-acetylmuramyl-(pentapeptide) pyrophosphoryl-decaprenol in the intracellular. MNXR21372_i (EC 2.4.1.-), encoded by MetaCyc_GH5Y_211_MONOMER.
- 4 H2O + 2 a peptidoglycan dimer (mycobacteria) ⇌ H(+) + a peptidoglycan with L,D cross-links (mycobacteria) + 4 D-alanine zwitterion + ω, mono-trans,octa-cis-decaprenyl diphosphate in the intracellular. MNXR21181_i, encoded by MetaCyc_GH5Y_1684_MONOMER.
- undecaprenyldiphosphonato-N-acetyl-(N-acetylglucosaminyl)muramoyl-L-alanyl-gamma-D-glutamyl-L-lysyl-D-alanyl-D-alanine + peptidoglycan ⇌ peptidoglycan + Undecaprenyl diphosphate in the intracellular. MNXR61525_i (EC 2.4.1.129), encoded by MetaCyc_GH5Y_1441_MONOMER.
- H(+) + a peptidoglycan dimer (meso-diaminopimelate containing) + Undecaprenyl diphosphate ⇌ 2 N-acetylmuramoyl-L-alanyl-D-glutamyl-meso-2,6-diaminopimelyl-D-alanyl-D-alanine-diphosphoundecaprenyl-N-acetylglucosamine in the intracellular. MNXR63920_i (EC 2.4.1.129), encoded by MetaCyc_GH5Y_1441_MONOMER.
- H2O + 5-chloro-4-hydroxy-2-oxopentanoate ⇌ 5-chloro-5-deoxy-D-ribonate in the intracellular. MNXR21669_i (EC 4.2.1.-), no gene assigned.
- H(+) + 5-chloro-5-deoxy-D-ribonate ⇌ 5-chloro-5-deoxy-D-ribono-γ-lactone + H2O in the intracellular. MNXR21666_i, no gene assigned.
- glycolaldehyde + 2-amino-6-(hydroxymethyl)-7,8-dihydropteridin-4-ol ⇌ 7,8-dihydromonapterin in the intracellular. MNXR62226_i (EC 4.1.2.25), encoded by MetaCyc_GH5Y_1846_MONOMER.
- trehalose-trans-methoxy-mono-mycolate + phosphate ⇌ 6-O-trans-methoxy-mycolyl-trehalose-6-phosphate + H2O in the intracellular. MNXR24434_i (EC 3.1.3.12), encoded by MetaCyc_GH5Y_1811_MONOMER.
- H(+) + alpha-D-galactose 1-phosphate(2-) + ADP ⇌ ATP + alpha-D-galactose in the intracellular. MNXR20373_i (EC 2.7.1.6), encoded by MetaCyc_GH5Y_834_MONOMER.
- H2O + 1D-myo-inositol 2-acetamido-2-deoxy-alpha-D-glucopyranoside 3-phosphate(2-) ⇌ 1D-myo-inositol 2-acetamido-2-deoxy-alpha-D-glucopyranoside + phosphate in the intracellular. MNXR21171_i (EC 3.1.3.25), no gene assigned.
- H2O + myo-inositol monophosphate ⇌ myo-inositol + phosphate in the intracellular. MNXR37344_i (EC 3.1.3.25), encoded by MetaCyc_GH5Y_656_MONOMER or MetaCyc_GH5Y_1396_MONOMER.
- H2O + 1D-myo-inositol 6-phosphate(2-) ⇌ myo-inositol + phosphate in the intracellular. MNXR58022_i (EC 3.1.3.25), no gene assigned.
- myo-inositol + phosphate ⇌ 1D-myo-inositol (5)-monophosphate + H2O in the intracellular. MNXR62244_i (EC 3.1.3.25), no gene assigned.
- H2O + 1D-myo-inositol (2) monophosphate ⇌ myo-inositol + phosphate in the intracellular. MNXR63326_i, no gene assigned.
- H2O + limit dextrin ⇌ alpha-maltotetraose + a debranched limit dextrin in the intracellular. MNXR63884_i (EC 3.2.1.33), encoded by MetaCyc_GH5Y_1408_MONOMER.
- alpha-D-glucose 1-phosphate(2-) ⇌ a debranched limit dextrin + phosphate in the intracellular. MNXR37839_i (EC 2.4.1.1), encoded by MetaCyc_GH5Y_1388_MONOMER.
- beta-D-glucose + alpha-maltotetraose ⇌ alpha-maltotriose + beta-maltose in the intracellular. MNXR39730_i (EC 2.4.1.25), encoded by MetaCyc_GH5Y_1581_MONOMER.
- linear maltodextrin + alpha-D-glucose ⇌ linear maltodextrin + beta-maltose in the intracellular. MNXR62566_i (EC 2.4.1.25), encoded by MetaCyc_GH5Y_1581_MONOMER.
- alpha,alpha-trehalose + linear maltodextrin ⇌ a maltooligosyl-trehalose in the intracellular. MNXR61690_i (EC 3.2.1.141), encoded by MetaCyc_GH5Y_883_MONOMER.
- linear maltodextrin ⇌ a maltooligosyl-trehalose in the intracellular. MNXR61837_i (EC 5.4.99.15), no gene assigned.
- starch + H2O ⇌ D-glucopyranose + linear maltodextrin + beta-maltose in the intracellular. MNXR62565_i (EC 3.2.1.-), encoded by MetaCyc_GH5Y_883_MONOMER.
- H2O + glycogen ⇌ linear maltodextrin in the intracellular. MNXR63227_i (EC 3.2.1.68), encoded by MetaCyc_GH5Y_1408_MONOMER.
- linear maltodextrin + phosphate ⇌ linear maltodextrin + alpha-D-glucose 1-phosphate(2-) in the intracellular. 1,4-alpha-D-Glucan:orthophosphate alpha-D-glucosyltransferase (EC 2.4.1.1), encoded by MetaCyc_GH5Y_1388_MONOMER.
- a long-linear glucan + phosphate ⇌ a long-linear glucan + alpha-D-glucose 1-phosphate(2-) in the intracellular. MNXR37629_i (EC 2.4.1.1), encoded by MetaCyc_GH5Y_1388_MONOMER.
- a long-linear glucan + alpha-D-glucose ⇌ a short glucan in the intracellular. MNXR22483_i (EC 2.4.1.25), encoded by MetaCyc_GH5Y_1581_MONOMER.
- H2O + a long-linear glucan ⇌ a short glucan in the intracellular. MNXR22480_i (EC 3.2.1.1), encoded by MetaCyc_GH5Y_883_MONOMER.
- alpha-maltotetraose + alpha-D-glucose 1-phosphate(2-) ⇌ glycogen + phosphate in the intracellular. MNXR37145_i (EC 2.4.1.1), encoded by MetaCyc_GH5Y_1388_MONOMER.
- glycogen ⇌ a glucosylated glycogenin in the intracellular. MNXR22897_i (EC 2.4.1.18), encoded by MetaCyc_GH5Y_882_MONOMER.
- alpha-D-glucose ⇌ glycogen in the intracellular. MNXR61970_i (EC 2.4.1.18), encoded by MetaCyc_GH5Y_882_MONOMER.
- limit dextrin + alpha-D-glucose 1-phosphate(2-) ⇌ glycogen + phosphate in the intracellular. MNXR61973_i (EC 2.4.1.1), encoded by MetaCyc_GH5Y_1388_MONOMER.
- alpha-maltotriose + alpha-D-glucose 1-phosphate(2-) ⇌ alpha-maltotetraose + phosphate in the intracellular. MNXR39737_i (EC 2.4.1.1), encoded by MetaCyc_GH5Y_1388_MONOMER.
- a linear malto-oligosaccharide + phosphate ⇌ a linear malto-oligosaccharide + alpha-D-glucose 1-phosphate(2-) in the intracellular. MNXR37560_i (EC 2.4.1.1), encoded by MetaCyc_GH5Y_1388_MONOMER.
- phosphate + alpha-D-glucose ⇌ alpha-D-glucose 1-phosphate(2-) + alpha-D-glucose in the intracellular. MNXR63885_i (EC 2.4.1.1), encoded by MetaCyc_GH5Y_1388_MONOMER.
- H2O + alpha-D-glucose ⇌ alpha-maltohexaose + alpha-D-glucose in the intracellular. MNXR61734_i (EC 3.2.1.1, 3.2.1.98), encoded by MetaCyc_GH5Y_883_MONOMER.
- H2O + alpha-D-glucose ⇌ alpha-maltopentaose + alpha-D-glucose in the intracellular. MNXR61869_i (EC 3.2.1.1), encoded by MetaCyc_GH5Y_883_MONOMER.
- alpha-D-glucose ⇌ starch in the intracellular. MNXR63373_i (EC 2.4.1.18), encoded by MetaCyc_GH5Y_882_MONOMER.
- starch + H2O ⇌ glucose + beta-maltose in the intracellular. MNXR61672_i (EC 3.2.1.1), encoded by MetaCyc_GH5Y_883_MONOMER.
- H2O + alpha-maltotriose ⇌ beta-maltose + alpha-D-glucose in the intracellular. MNXR39720_i (EC 3.2.1.20), encoded by MetaCyc_GH5Y_53_MONOMER.
- starch + H2O ⇌ a large-branched glucan in the intracellular. MNXR22478_i (EC 3.2.1.1), encoded by MetaCyc_GH5Y_883_MONOMER.
- beta-D-glucose 1-phosphate(2-) ⇌ alpha-D-glucose 1-phosphate(2-) in the intracellular. MNXR37313_i, no gene assigned.
- H2O + alpha-D-glucose 1-phosphate(2-) ⇌ D-glucopyranose + phosphate in the intracellular. D-Glucose-1-phosphate phosphohydrolase (EC 3.1.3.10), no gene assigned.
- alpha-maltotriose + glucan ⇌ D-glucopyranose + glucan in the intracellular. MNXR62592_i (EC 2.4.1.25), encoded by MetaCyc_GH5Y_1581_MONOMER.
- (S)-methylmalonyl-CoA ⇌ (R)-methylmalonyl-CoA in the intracellular. MNXR62032_i (EC 5.1.99.1), encoded by MetaCyc_GH5Y_879_MONOMER.
- H2O + N-substituted aminoacyl-tRNA ⇌ an N-substituted amino acid + polynucleotide in the intracellular. MNXR61873_i (EC 3.1.1.29), encoded by MetaCyc_GH5Y_720_MONOMER or MetaCyc_GH5Y_723_MONOMER.
- H2O + Asn-tRNA(Asn) ⇌ 2 H(+) + L-asparagine zwitterion + tRNA(Asn) in the intracellular. MNXR62606_i (EC 3.1.1.29), encoded by MetaCyc_GH5Y_720_MONOMER or MetaCyc_GH5Y_723_MONOMER.
- 10-formyltetrahydrofolate-4a-carbinolamine: C20H21N7O8 ⇌ q-10-formyldihydrofolate: C20H19N7O7 + H2O in the intracellular. RXN-13908, encoded by MetaCyc_GH5Y_685_MONOMER.
- an AP(apurinic or apyrimidinic) site created by glycosylic bond cleavage ⇌ a damaged DNA (purine or pyrimidine) in the intracellular. MNXR24139_i (EC 3.2.2.23), encoded by MetaCyc_GH5Y_2108_MONOMER or MetaCyc_GH5Y_1377_MONOMER.
- 3-trans,5-cis-tetradecadienoyl-CoA ⇌ 2-trans,5-cis-tetradecadienoyl-CoA in the intracellular. MNXR63919_i, no gene assigned.
- H2O + 2-trans,5-cis-tetradecadienoyl-CoA ⇌ 3-hydroxy-5-cis-tetradecenoyl-CoA in the intracellular. MNXR24269_i, no gene assigned.
- ATP + cob(I)yrinate a,c-diamide ⇌ adenosylcob(III)yrinate a,c-diamide + triphosphate(4-) in the intracellular. MNXR62102_i (EC 2.5.1.17), encoded by MetaCyc_GH5Y_1331_MONOMER.
- cleaved repressor LexA ⇌ repressor LexA in the intracellular. MNXR19906_i (EC 3.4.21.88), encoded by MetaCyc_GH5Y_1271_MONOMER or MetaCyc_GH5Y_1292_MONOMER.
- H2O + a sialyloligosaccharide ⇌ an oligosaccharide + N-acetylneuraminate in the intracellular. MNXR61700_i (EC 3.2.1.18), encoded by MetaCyc_GH5Y_402_MONOMER.
- pyruvate + N-acetyl-alpha-D-mannosamine ⇌ N-acetylneuraminate in the intracellular. MNXR61854_i (EC 4.1.3.3), no gene assigned.
- ADP + single-stranded DNA + phosphate ⇌ a supercoiled duplex DNA + ATP in the intracellular. MNXR63871_i, encoded by MetaCyc_GH5Y_664_MONOMER or MetaCyc_GH5Y_948_MONOMER or MetaCyc_GH5Y_1064_MONOMER or MetaCyc_GH5Y_1711_MONOMER or MetaCyc_GH5Y_2091_MONOMER.
- ADP + phosphate + 4-(2'-carboxyphenyl)-4-oxobutyryl-CoA ⇌ CoA + 2-succinatobenzoate + ATP in the intracellular. MNXR37688_i (EC 6.2.1.26), encoded by MetaCyc_GH5Y_304_MONOMER.
- DNA combined with exogenous DNA to form a recombinational junction ⇌ resolution of recombinational junction formation of two intact strands in the intracellular. MNXR19655_i (EC 3.1.22.4), encoded by MetaCyc_GH5Y_1211_MONOMER.
- H(+) + guanosine 3',5'-bis(diphosphate) + AMP ⇌ ATP + GDP(2-) in the intracellular. MNXR55552_i (EC 2.7.6.5), encoded by MetaCyc_GH5Y_1203_MONOMER.
- H2O + dGDP + an oxidized NrdH glutaredoxin-like protein ⇌ GDP(2-) + a reduced NrdH glutaredoxin-like protein in the intracellular. MNXR63988_i (EC 1.17.4.-), no gene assigned.
- H2O + dADP + an oxidized NrdH glutaredoxin-like protein ⇌ ADP + a reduced NrdH glutaredoxin-like protein in the intracellular. MNXR63987_i (EC 1.17.4.-), no gene assigned.
- CDP + an oxidized NrdH glutaredoxin-like protein ⇌ H2O + dCDP + a reduced NrdH glutaredoxin-like protein in the intracellular. MNXR62119_i (EC 1.17.4.-), no gene assigned.
- UDP + a reduced NrdH glutaredoxin-like protein ⇌ H2O + dUDP + an oxidized NrdH glutaredoxin-like protein in the intracellular. MNXR63986_i (EC 1.17.4.-), no gene assigned.
- H(+) + alpha-D-glucose 6-phosphate(2-) + GDP-D-glucose ⇌ H(+) + GDP(2-) + alpha,alpha-trehalose 6-phosphate(2-) in the intracellular. MNXR61575_i (EC 2.4.1.36), no gene assigned.
- H(+) + alpha,alpha-trehalose 6-phosphate(2-) + ADP ⇌ alpha-D-glucose 6-phosphate(2-) + ADP-D-glucose in the intracellular. MNXR22870_i (EC 2.4.1.-), no gene assigned.
- a 3'-terminal unsaturated sugar + a 5'-phosphopolynucleotide ⇌ a DNA containing abasic site in the intracellular. MNXR20028_i (EC 4.2.99.18), encoded by MetaCyc_GH5Y_218_MONOMER.
- a DNA containing a apyrimidinic site ⇌ a damaged DNA pyrimidine in the intracellular. MNXR24138_i (EC 4.2.99.18), encoded by MetaCyc_GH5Y_218_MONOMER.
- GlcNAc-1,6-anhMurNAc-L-Ala-γ-D-Glu-DAP-D-Ala + H2O ⇌ N-acetyl-β-D-glucosamine(anhydrous)-N-acetylmuramate + L-alanyl-gamma-D-glutamyl-meso-diaminopimelate-D-alanine in the intracellular. MNXR24228_i (EC 3.5.1.28), encoded by MetaCyc_GH5Y_2163_MONOMER.
- H(+) + 3-isopropenyl-6-oxoheptanoate ⇌ 7-hydroxy-4-isopropenyl-7-methyloxepan-2-one in the intracellular. MNXR24096_i (EC 1.14.13.105), no gene assigned.
- trehalose-cis-methoxy-mono-mycolate + phosphate ⇌ 6-O-cis-methoxy-mycolyl-trehalose-6-phosphate + H2O in the intracellular. MNXR24433_i (EC 3.1.3.12), encoded by MetaCyc_GH5Y_1811_MONOMER.
- (6S)-5,6,7,8-tetrahydrofolate + N-formylmethionyl-tRNA(fMet) ⇌ 10-formyltetrahydrofolate(2-) + L-methionyl-tRNA(fMet) in the intracellular. MNXR62026_i (EC 2.1.2.9), encoded by MetaCyc_GH5Y_1155_MONOMER.
- trehalose-trans-keto-mono-mycolate + phosphate ⇌ 6-O-trans-keto-mycolyl-trehalose-6-phosphate + H2O in the intracellular. MNXR24436_i (EC 3.1.3.12), encoded by MetaCyc_GH5Y_1811_MONOMER.
- trehalose-cis-keto-mono-mycolate + phosphate ⇌ 6-O-cis-keto-mycolyl-trehalose-6-phosphate + H2O in the intracellular. MNXR24435_i (EC 3.1.3.12), encoded by MetaCyc_GH5Y_1811_MONOMER.
- a (R)-3-hydroxylignoceroyl-[acp] ⇌ a trans-tetracos-2-enoyl-[acp] + H2O in the intracellular. MNXR24544_i (EC 2.3.1.-), no gene assigned.
- a (R)-3-hydroxyarachidoyl-[acp] ⇌ a trans-eicos-2-enoyl-[acp] + H2O in the intracellular. MNXR24494_i (EC 2.3.1.-), no gene assigned.
- N-acyl-D-glucosamine 6-phosphate ⇌ an N-acyl-D-mannosamine 6-phosphate in the intracellular. MNXR36979_i (EC 5.1.3.9), encoded by MetaCyc_GH5Y_2123_MONOMER.
- alpha,alpha-trehalose + alpha,alpha'-trehalose 6,6'-bismycolate ⇌ 2 alpha,alpha'-trehalose 6-mycolate in the intracellular. alpha,alpha'-trehalose-6-mycolate:alpha,alpha'-trehalose-6-mycolate 6'-mycolyltransferase (EC 2.3.1.122), encoded by MetaCyc_GH5Y_2016_MONOMER or MetaCyc_GH5Y_2018_MONOMER.
- alpha,alpha'-trehalose 6-mycolate + phosphate ⇌ 6-O-mycolyl-trehalose-6-phosphate + H2O in the intracellular. MNXR24432_i (EC 3.1.3.12), encoded by MetaCyc_GH5Y_1811_MONOMER.
- 3-methyladenine + a DNA containing a purinic site ⇌ a DNA with alkylated adenine + H2O in the intracellular. MNXR24216_i (EC 3.2.2.20), encoded by MetaCyc_GH5Y_91_MONOMER.
- H(+) + butyrate + 1,2-dibutyrin ⇌ tributyrin + H2O in the intracellular. MNXR10776_i (EC 3.1.1.13, 3.1.1.2, 3.1.1.3), encoded by MetaCyc_GH5Y_74_MONOMER.
- H(+) + N-acetyl-D-glucosamine 6-phosphate + ADP ⇌ N-acetyl-beta-D-glucosamine + ATP in the intracellular. MNXR20567_i (EC 2.7.1.59), no gene assigned.
- ATP + double-stranded DNA ⇌ a negatively supercoiled DNA + ADP + phosphate in the intracellular. MNXR61838_i (EC 5.99.1.3), encoded by MetaCyc_GH5Y_5_MONOMER or MetaCyc_GH5Y_9_MONOMER.
- a negatively supercoiled DNA ⇌ a relaxed DNA in the intracellular. MNXR20040_i (EC 5.99.1.2), encoded by MetaCyc_GH5Y_236_MONOMER.
- H(+) + serine zwitterion + phosphate ⇌ H(+) + O-phosphonatooxyserine(2-) + H2O in the intracellular. MNXR56429_i (EC 3.1.3.3), encoded by MetaCyc_GH5Y_1713_MONOMER.
- glycine + L-tyrosine zwitterion + L-aspartate(1-) + L-lysinium(1+) + L-threonine zwitterion + L-isoleucine zwitterion + L-leucine zwitterion + L-valine zwitterion + L-argininium(1+) + L-asparagine zwitterion + glutamate(1-) + L-glutamine zwitterion + L-proline + L-histidine zwitterion + L-alanine zwitterion + L-serine + L-cysteine zwitterion + L-methionine zwitterion + L-phenylalanine + L-tryptophan zwitterion + AMP + GMP(3-) + CMP + UMP(2-) + dAMP + dGMP(2-) + dCMP(2-) + dTMP + glycogen + ATP → ADP + phosphate + biomass in the biomass. BIOMASS_REACTION, no gene assigned.
- polypeptide ⇌ 2 polypeptide in the intracellular. MNXR19827_i (EC 3.4.11.-, 3.4.11.2, 3.4.21.-), encoded by MetaCyc_GH5Y_1655_MONOMER or MetaCyc_GH5Y_1656_MONOMER.
- beta-D-glucose + long chain polyphosphate ⇌ beta-D-glucose 6-phosphate(2-) + long chain polyphosphate in the intracellular. MNXR19557_i (EC 2.7.1.63), encoded by MetaCyc_GH5Y_1248_MONOMER.